One subsystem of Path2Models BMID000000141513, a genome-scale metabolic model of Thermomonospora curvata (strain ATCC 19995 / DSM 43183 / JCM 3096 / NCIMB 10081): 30 reactions and 58 genes.
The model assigns no subsystems; reactions are grouped by the KEGG pathway of their KEGG reaction, so a group may be only a fragment of its pathway. Arrows are two-way because the pipeline did not curate directions.

1. isocitrate hydro-lyase (cis-aconitate-forming), EC 4.2.1.3
   H2O + cis-aconitate(3-) <-> isocitrate(3-)  (intracellular)
   Genes: Tcur_1749

2. isocitrate glyoxylate-lyase (succinate-forming), EC 4.1.3.1
   isocitrate(3-) <-> succinate(2-) + glyoxylate  (intracellular)
   Genes: Tcur_2490

3. acetyl-CoA:glyoxylate C-acetyltransferase (thioester-hydrolysing, carboxymethyl-forming), EC 2.3.3.9, 4.1.3.2
   H2O + acetyl-CoA(4-) + glyoxylate <-> H(+) + CoA + (S)-malate  (intracellular)
   Genes: Tcur_3270 or MetaCyc_GHHD_3326_MONOMER

4. (S)-malate:NAD+ oxidoreductase, EC 1.1.1.299, 1.1.1.37, 1.1.1.38
   H(+) + NADH(2-) + oxaloacetate <-> NAD(+) + (S)-malate  (intracellular)
   Genes: Tcur_4209

5. glycine synthase, EC 1.4.4.2, 1.8.1.4, 2.1.2.10
   glycine + (6S)-5,6,7,8-tetrahydrofolate + NAD(+) <-> NADH(2-) + CO(2) + NH4(+) + (6R)-5,10-methylenetetrahydrofolate  (intracellular)
   Genes: Tcur_3846 or Tcur_3845 or MetaCyc_GHHD_3908_MONOMER

6. ethylmalonyl-CoA:NADP+ oxidoreductase (decarboxylating), EC 1.3.1.85
   CO(2) + crotonoyl-CoA(4-) + NADPH <-> (2S)-ethylmalonyl-CoA + NADP(+)  (intracellular)
   Genes: Tcur_4755

7. (2S)-ethylmalonyl-CoA epimerase, EC 5.1.99.1
   (2S)-ethylmalonyl-CoA <-> (S)-ethylmalonyl-CoA  (intracellular)
   Genes: Tcur_3891

8. glycolate:NADP+ oxidoreductase, EC 1.1.1.26, 1.1.1.79
   H(+) + NADPH + glyoxylate <-> glycolate + NADP(+)  (intracellular)
   Genes: Tcur_3271 or Tcur_3272 or Tcur_3273

9. Glycolate:oxygen 2-oxidoreductase, EC 1.1.3.-, 1.1.3.15
   hydrogen peroxide + glyoxylate <-> glycolate + dioxygen  (intracellular)
   Genes: Tcur_3271 or Tcur_3272 or Tcur_3273

10. 2-Phosphoglycolate phosphohydrolase, EC 3.1.3.18
   H2O + 2-phosphonatoglycolate(3-) <-> glycolate + phosphate  (intracellular)
   Genes: Tcur_0817

11. Glycolate:NAD+ oxidoreductase, EC 1.1.1.26, 1.1.1.29, 1.1.1.79
   H(+) + NADH(2-) + glyoxylate <-> glycolate + NAD(+)  (intracellular)
   Genes: Tcur_3271 or Tcur_3272 or Tcur_3273

12. glycolate:acceptor 2-oxidoreductase, EC 1.1.99.14
   AH2 + glyoxylate <-> glycolate + an oxidized electron acceptor  (intracellular)
   Genes: Tcur_3271 or Tcur_3272 or Tcur_3273

13. Formate:NAD+ oxidoreductase, EC 1.2.1.2
   formate + NAD(+) <-> NADH(2-) + CO(2)  (intracellular)
   Genes: MetaCyc_GHHD_3594_MONOMER

14. D-Ribulose 1,5-bisphosphate oxygenase, EC 4.1.1.-, 4.1.1.39
   2 H(+) + 3-phospho-D-glycerate + 2-phosphonatoglycolate(3-) <-> D-ribulose 1,5-bisphosphate(4-) + dioxygen  (intracellular)
   Genes: Tcur_1655 or Tcur_1656 or Tcur_0468 or Tcur_0949

15. hydrogen-peroxide:hydrogen-peroxide oxidoreductase, EC 1.11.1.21, 1.11.1.6
   2 H2O + dioxygen <-> 2 hydrogen peroxide  (intracellular)
   Genes: Tcur_2447 or MetaCyc_GHHD_1973_MONOMER or MetaCyc_GHHD_2494_MONOMER

16. 5,10-Methylenetetrahydrofolate:glycine hydroxymethyltransferase, EC 2.1.2.1
   (6R)-5,10-methylenetetrahydrofolate + H2O + glycine <-> L-serine + (6S)-5,6,7,8-tetrahydrofolate  (intracellular)
   Genes: Tcur_3351 or Tcur_3847 or Tcur_3845 or MetaCyc_GHHD_3407_MONOMER or MetaCyc_GHHD_3910_MONOMER

17. L-Serine:glyoxylate aminotransferase, EC 2.6.1.45
   L-serine + glyoxylate <-> glycine + 3-hydroxypyruvate  (intracellular)
   Genes: Tcur_3351 or Tcur_3847

18. 10-Formyltetrahydrofolate amidohydrolase, EC 3.5.1.10
   H2O + 10-formyltetrahydrofolate(2-) <-> H(+) + formate + (6S)-5,6,7,8-tetrahydrofolate  (intracellular)
   Genes: Tcur_3853 or MetaCyc_GHHD_3916_MONOMER

19. Formamide amidohydrolase, EC 3.5.1.49
   formamide + H2O <-> NH4(+) + formate  (intracellular)
   Genes: Tcur_3454 or MetaCyc_GHHD_3513_MONOMER

20. L-Glutamate:ammonia ligase (ADP-forming), EC 6.3.1.2
   H(+) + L-glutamine zwitterion + ADP + phosphate <-> NH4(+) + ATP + L-glutamate  (intracellular)
   Genes: Tcur_3102 or Tcur_3106 or MetaCyc_GHHD_3156_MONOMER or MetaCyc_GHHD_3160_MONOMER

21. L-glutamate:ferredoxin oxidoreductase (transaminating), EC 1.4.7.1
   2 H(+) + 2 reduced ferredoxin + 2-oxoglutarate + L-glutamine zwitterion <-> 2 oxidized ferredoxin + 2 L-glutamate  (intracellular)
   Genes: MetaCyc_GHHD_2920_MONOMER

22. 4-hydroxy-2-oxoglutarate glyoxylate-lyase (pyruvate-forming), EC 4.1.1.3, 4.1.2.14, 4.1.3.16
   pyruvate + glyoxylate <-> 4-hydroxy-2-oxoglutarate(2-)  (intracellular)
   Genes: Tcur_1744 or MetaCyc_GHHD_1781_MONOMER

23. citrate hydro-lyase (cis-aconitate-forming), EC 4.2.1.3, 4.2.1.4
   H2O + cis-aconitate(3-) <-> citrate  (intracellular)
   Genes: Tcur_1749 or MetaCyc_GHHD_1786_MONOMER

24. acetyl-CoA:oxaloacetate C-acetyltransferase (thioester-hydrolysing), EC 2.3.3.1, 2.3.3.3, 4.1.3.7
   H2O + acetyl-CoA(4-) + oxaloacetate <-> H(+) + CoA + citrate  (intracellular)
   Genes: Tcur_0834 or Tcur_1964 or Tcur_1192 or MetaCyc_GHHD_850_MONOMER or MetaCyc_GHHD_2001_MONOMER

25. Acetyl-CoA:acetyl-CoA C-acetyltransferase, EC 2.3.1.16, 2.3.1.9
   CoA + acetoacetyl-CoA(4-) <-> 2 acetyl-CoA(4-)  (intracellular)
   Genes: Tcur_0842 or Tcur_1472 or Tcur_1860 or Tcur_2713 or Tcur_3474 or Tcur_3495 or Tcur_3654 or Tcur_3890 or Tcur_3981

26. ATP:(R)-glycerate 3-phosphotransferase, EC 2.7.1.31
   H(+) + 3-phospho-D-glycerate + ADP <-> D-glycerate + ATP  (intracellular)
   Genes: Tcur_3130 or MetaCyc_GHHD_3184_MONOMER

27. (R)-Methylmalonyl-CoA CoA-carbonylmutase, EC 5.4.99.2
   succinyl-CoA(5-) <-> (R)-methylmalonyl-CoA(5-)  (intracellular)
   Genes: Tcur_1029 or Tcur_2505 or Tcur_2506

28. Methylmalonyl-CoA epimerase, EC 5.1.99.1
   (R)-methylmalonyl-CoA(5-) <-> (S)-methylmalonyl-CoA(5-)  (intracellular)
   Genes: Tcur_3891

29. Propanoyl-CoA:carbon-dioxide ligase (ADP-forming), EC 6.4.1.3
   H(+) + (S)-methylmalonyl-CoA(5-) + ADP + phosphate <-> ATP + bicarbonate + propionyl-CoA(4-)  (intracellular)
   Genes: Tcur_4130

30. (3R)-3-Hydroxybutanoyl-CoA hydro-lyase, EC 1.1.1.36, 4.2.1.55
   H2O + crotonoyl-CoA(4-) <-> (R)-3-hydroxybutanoyl-CoA(4-)  (intracellular)

Subsystem: Glyoxylate and dicarboxylate metabolism